One subsystem of AGORA2 Escherichia coli KTE127, a genome-scale metabolic model of Escherichia coli KTE127, version 2.01: 15 reactions and 23 genes.

reaction | equation | compartment | EC | gene rule | PMID
galactose-6-phosphate isomerase | 6-Phospho-D-galactose <=> D-Tagatose 6-phosphate | cytosol | 5.3.1.26 | A1YE_RS20220 or WP_000151722.1 | -
Galactitol-1-phosphate dehydrogenase | Galactitol 1-phosphate + NAD+ <=> H+ + NADH + D-Tagatose 6-phosphate | cytosol | 1.1.1.251 | (WP_000844212.1 or A1YE_RS08890) or (A1YE_RS08890 or WP_000844212.1) | -
galactonate dehydratase | D-Galactonate => 2-Dehydro-3-deoxy-D-galactonate + H2O | cytosol | 4.2.1.6 | A1YE_RS00345 or A1YE_RS00345 | -
2-dehydro-3-deoxygalactonokinase | 2-Dehydro-3-deoxy-D-galactonate + ATP => 2-Dehydro-3-deoxy-D-galactonate 6-phosphate + ADP + H+ | cytosol | 2.7.1.58 | A1YE_RS00335 | -
2-dehydro-3-deoxy-6-phosphogalactonate aldolase | 2-Dehydro-3-deoxy-D-galactonate 6-phosphate <=> Glyceraldehyde 3-phosphate + Pyruvate | cytosol | 4.1.2.21 | A1YE_RS00340 or A1YE_RS03635 | -
Tagatose-bisphosphate aldolase | D-Tagatose 1,6-biphosphate <=> Dihydroxyacetone phosphate + Glyceraldehyde 3-phosphate | cytosol | 4.1.2.40 | A1YE_RS03250 | -
galactitol-1-phosphate:NAD+ oxidoreductase | Galactitol 1-phosphate + NAD+ <=> L-Tagatose 6-phosphate + NADH | cytosol | - | A1YE_RS08890 or WP_000844212.1 | -
3-Ketolactose galactohydrolase | 3-Ketolactose + H2O <=> 3-Keto-beta-D-galactose + beta D-glucose | cytosol | - | A1YE_RS18650 or WP_000177868.1 | -
b-galactosidase | H2O + Lactose => D-Galactose + D-glucose | cytosol | 3.2.1.23 | (WP_000177868.1 or A1YE_RS18650) or (WP_000177868.1 or A1YE_RS18650) | -
Galactokinase | ATP + D-Galactose => ADP + D-galactopyranose 1-phosphate + H+ | cytosol | 2.7.1.6 | WP_000053399.1 or A1YE_RS16485 | -
Galactose-1-Phosphate Uridylyltransferase | D-galactopyranose 1-phosphate + H+ + UTP <=> Diphosphate + UDP-D-galactose(2-) | cytosol | 2.7.7.10, 2.7.7.64 | WP_000191517.1 or A1YE_RS16480 | -
UDPglucose 4-Epimerase | UDPglucose <=> UDP-D-galactose(2-) | cytosol | 5.1.3.2 | A1YE_RS16475 or A1YE_RS09115 or A1YE_RS09145 or WP_001265443.1 | -
UDPglucose-Hexose-1-Phosphate Uridylyltransferase | D-galactopyranose 1-phosphate + UDPglucose <=> D-Glucose 1-phosphate + UDP-D-galactose(2-) | cytosol | 2.7.7.12 | - | -
UTP-Glucose-1-Phosphate Uridylyltransferase | D-Glucose 1-phosphate + H+ + UTP <=> Diphosphate + UDPglucose | cytosol | 2.7.7.9 | A1YE_RS09120 or WP_000718995.1 or A1YE_RS13585 | -
1,4-Lactone hydroxyacylhydrolase | 1,4-Lactone + H2O <=> 4-Hydroxyacid + H+ | cytosol | - | WP_000635534.1 | -

Subsystem: Galactose metabolism